De Novo Triacylglycerol Biosynthesis TG(16:1(9Z)/18:1(11Z)/20:1(11Z)) (SMP0021336, PW022211)

Organism: Homo sapiens
Category: Metabolite Pathway / Metabolic

Description:
A triglyceride (TG, triacylglycerol, TAG, or triacylglyceride) is an ester derived from glycerol and three fatty acids. Triglycerides are the main constituents of body fat in humans and other animals, as well as vegetable fat. They are also present in the blood to enable the bidirectional transference of adipose fat and blood glucose from the liver, and are a major component of human skin oils. (Wikipedia) De novo biosynthesis of triglycerides is also known as the phosphatidic acid pathway, and it is mainly associated with the liver and adipose tissue. All membrane-localized enzymes are coloured dark green in the image. First, dihydroxyacetone phosphate (or glycerone phosphate) from glycolysis is used by the cytosolic enzyme glycerol-3-phosphate dehydrogenase [NAD(+)] to synthesize sn-glycerol 3-phosphate. Second, the mitochondrial outer membrane enzyme glycerol-3-phosphate acyltransferase esterifies an acyl-group to the sn-1 position of sn-glycerol 3-phosphate to form 1-acyl-sn-glycerol 3-phosphate (lysophosphatidic acid or LPA). The next three steps are localized to the endoplasmic reticulum membrane. The enzyme 1-acyl-sn-glycerol-3-phosphate acyltransferase converts LPA into phosphatidic acid (1,2-diacyl-sn-glycerol 3-phosphate) by esterifying an acyl-group to the sn-2 position of the glycerol backbone. Next, magnesium-dependent phosphatidate phosphatase catalyzes the conversion of phosphatidic acid into diacylglycerol. Last, the enzyme diacylglycerol O-acyltransferase synthesizes triacylglycerol from diacylglycerol and a fatty acyl-CoA.

Proteins:
Glycerol-3-phosphate acyltransferase 1, mitochondrial (GPAM, Q9HCL2); Glycerol-3-phosphate dehydrogenase [NAD(+)], cytoplasmic (GPD1, P21695); 1-acyl-sn-glycerol-3-phosphate acyltransferase alpha (AGPAT1, Q99943); Diacylglycerol O-acyltransferase 1 (DGAT1, O75907); Phosphatidate phosphatase LPIN1 (LPIN1, Q14693)

Metabolites:
Coenzyme A; DG(16:1(9Z)/18:1(11Z)/0:0); Dihydroxyacetone phosphate; Glycerol 3-phosphate; Gondoyl-CoA; Hydrogen Ion; LPA(16:1(9Z)/0:0); NAD; NADH; PA(16:1(9Z)/18:1(11Z)); Palmitoleyl-CoA; Phosphate; TG(16:1(9Z)/18:1(11Z)/20:1(11Z)); Water; cis-Vaccenoyl-CoA

Reactions:
1. NADH + Dihydroxyacetone phosphate + Hydrogen Ion => NAD + Glycerol 3-phosphate; catalysed by Glycerol-3-phosphate dehydrogenase [NAD(+)], cytoplasmic (GPD1)
2. Palmitoleyl-CoA + Glycerol 3-phosphate => Coenzyme A + LPA(16:1(9Z)/0:0); catalysed by Glycerol-3-phosphate acyltransferase 1, mitochondrial (GPAM)
3. LPA(16:1(9Z)/0:0) + cis-Vaccenoyl-CoA => Coenzyme A + PA(16:1(9Z)/18:1(11Z)); catalysed by 1-acyl-sn-glycerol-3-phosphate acyltransferase alpha (AGPAT1)
4. PA(16:1(9Z)/18:1(11Z)) + Water => DG(16:1(9Z)/18:1(11Z)/0:0) + Phosphate; catalysed by Phosphatidate phosphatase LPIN1 (LPIN1)
5. Gondoyl-CoA + DG(16:1(9Z)/18:1(11Z)/0:0) => Coenzyme A + TG(16:1(9Z)/18:1(11Z)/20:1(11Z)); catalysed by Diacylglycerol O-acyltransferase 1 (DGAT1)

Linked pathways:
Glycolysis via Dihydroxyacetone phosphate

References:
PMID 18238778, PMID 21873652, PMID 16214399, PMID 8944226, PMID 24549054, PMID 7772607, PMID 14702039, PMID 17974005